Organism: Caenorhabditis elegans
Category: Metabolic

## Description
A triglyceride (TG, triacylglycerol, TAG, or triacylglyceride) is an ester derived from glycerol and three fatty acids. Triglycerides are the main constituents of body fat in humans and other animals, as well as vegetable fat (Wikipedia). De novo biosynthesis of triglycerides is also known as the phosphatidic acid pathway. All membrane-localized enzymes are coloured dark green in the image. First, dihydroxyacetone phosphate (or glycerone phosphate) from glycolysis is used by the cytoplasmic enzyme glycerol-3-phosphate dehydrogenase [NAD(+)] to synthesize sn-glycerol 3-phosphate. Second, the mitochondrial outer membrane enzyme glycerol-3-phosphate acyltransferase esterifies an acyl-group to the sn-1 position of sn-glycerol 3-phosphate to form 1-acyl-sn-glycerol 3-phosphate (lysophosphatidic acid or LPA). The next three steps are localized to the endoplasmic reticulum membrane. The enzyme 1-acyl-sn-glycerol-3-phosphate acyltransferase converts LPA into phosphatidic acid (1,2-diacyl-sn-glycerol 3-phosphate) by esterifying an acyl-group to the sn-2 position of the glycerol backbone. Next, phosphatidate phosphatase catalyzes the conversion of phosphatidic acid into diacylglycerol. Last, the enzyme diacylglycerol O-acyltransferase synthesizes triacylglycerol from diacylglycerol and a fatty acyl-CoA.

## Proteins
Probable glycerol-3-phosphate dehydrogenase 2 (gpdh-2, P34517); O-acyltransferase (mboa-2, Q9NCE1); LiPIN (Mammalian lipodystrophy associated) homolog (lpin-1, Q9XXT5); Putative 1-acyl-sn-glycerol-3-phosphate acyltransferase acl-1 (acl-1, Q93841); Probable glycerol-3-phosphate acyltransferase, mitochondrial (acl-6, Q22949)

## Metabolites
Coenzyme A; DG(14:0/16:0/0:0); Dihydroxyacetone phosphate; Glycerol 3-phosphate; Hydrogen Ion; LPA(14:0/0:0); NAD; NADH; PA(14:0/16:0); Palmityl-CoA; Phosphate; Stearoyl-CoA; TG(14:0/16:0/18:0); Tetradecanoyl-CoA; Water

## Reactions
1. NADH + Dihydroxyacetone phosphate + Hydrogen Ion => NAD + Glycerol 3-phosphate; enzyme: Glycerol-3-phosphate dehydrogenase [NAD(+)], cytoplasmic (gpdh-2)
2. Tetradecanoyl-CoA + Glycerol 3-phosphate => Coenzyme A + LPA(14:0/0:0); enzyme: Probable glycerol-3-phosphate acyltransferase, mitochondrial (acl-6)
3. Transport: LPA(14:0/0:0) [Mitochondrial Outer Membrane] => LPA(14:0/0:0) [Endoplasmic Reticulum Membrane]
4. Palmityl-CoA + LPA(14:0/0:0) => Coenzyme A + PA(14:0/16:0); enzyme: Putative 1-acyl-sn-glycerol-3-phosphate acyltransferase acl-1 (acl-1)
5. Water + PA(14:0/16:0) => DG(14:0/16:0/0:0) + Phosphate; enzyme: LiPIN (Mammalian lipodystrophy associated) homolog (lpin-1)
6. Stearoyl-CoA + DG(14:0/16:0/0:0) => Coenzyme A + TG(14:0/16:0/18:0); enzyme: O-acyltransferase (mboa-2)

## Linked pathways
Glycolysis via Dihydroxyacetone phosphate

## References
PMID 8944226, PMID 28978773, PMID 26121959

Pathway: De Novo Triacylglycerol Biosynthesis TG(14:0/16:0/18:0) (SMP0085471, PW086490)